Draft_meliloti_refined_model (diCenzo-GC/Tn-Core): Xylene degradation
Organism: an organism or community that the file does not name
5 reactions and 2 genes.
The model file names no subsystems; reactions are grouped by the subsystem or pathway that their identifiers have in BiGG, VMH, KEGG or MetaCyc, so a group may be only a fragment of its pathway.

reaction | equation | compartment | EC | gene rule | PMID
rxn03728 | H+ + NADH + O2 + o-Toluate ⇌ NAD + 1,2-Dihydroxy-6-methylcyclohexa-3,5-dienecarboxylate | cytosol | 1.14.12.- | sma0751 or sma5036 | -
benzoate 1,2-dioxygenase | H+ + NADH + O2 + m-toluate ⇌ NAD + 1,2-Dihydroxy-3-methylcyclohexa-3,5-dienecarboxylate | cytosol | 1.14.12.- | sma5036 or sma0751 | -
benzoate 1,2-dioxygenase | H+ + NADH + O2 + Toluate ⇌ NAD + 4-Methylcyclohexa-3,5-diene-1,2-cis-diol-1-carboxylic acid | cytosol | 1.14.12.- | sma5036 or sma0751 | -
rxn03603 | H+ + NADPH + O2 + Toluate ⇌ NADP + 4-Methylcyclohexa-3,5-diene-1,2-cis-diol-1-carboxylic acid | cytosol | 1.14.12.- | sma0751 or sma5036 | -
rxn03561 | H+ + NADH + O2 + p-Cumate ⇌ NAD + cis-2,3-Dihydroxy-2,3-dihydro-p-cumate | cytosol | 1.13.11.-, 1.14.12.-, 1.14.12.25 | sma0751 or sma5036 | -